Valine, leucine and isoleucine degradation in an organism or community that the file does not name
Subsystem of acIB-AMD-6_SEED_model (celawson87/reverseEcology), a genome-scale metabolic model of an organism or community that the file does not name. It holds 3 reactions and 1 gene.
The model file names no subsystems; reactions are grouped by the subsystem or pathway that their identifiers have in BiGG, VMH, KEGG or MetaCyc, so a group may be only a fragment of its pathway.

1. L-Leucine:2-oxoglutarate aminotransferase (rxn00806_c0), EC 2.6.1.6
   2-Oxoglutarate + L-Leucine <=> 4MOP + L-Glutamate  (cytosol_0)
   Genes: acIB-AMD-6_CDS_497

2. L-Isoleucine:2-oxoglutarate aminotransferase (rxn01575_c0), EC 2.6.1.42
   2-Oxoglutarate + L-Isoleucine <=> 3MOP + L-Glutamate  (cytosol_0)
   Genes: acIB-AMD-6_CDS_497

3. L-Valine:2-oxoglutarate aminotransferase (rxn00903_c0), EC 2.6.1.6
   2-Oxoglutarate + L-Valine <=> 3-Methyl-2-oxobutanoate + L-Glutamate  (cytosol_0)
   Genes: acIB-AMD-6_CDS_497